Biomass in Chlamydomonas reinhardtii (part 1 of 2)
Subsystem of iCre1355_mixo (pramotec/GSMN_chlamy), a genome-scale metabolic model of Chlamydomonas reinhardtii. It holds 3 reactions.

1. Biomass (photoautotrophic) updated (Biomass_Chlamy_auto)
   92.4316 ATP [cytosol] + 92.4 H2O [cytosol] + 0.866035 L-Alanyl-tRNA(Ala) [cytosol] + 0.47517 L-Arginyl-tRNA(Arg) [cytosol] + 0.214593 L-Asparaginyl-tRNA(Asn) [cytosol] + 0.214593 L-Aspartyl-tRNA(Asp) [cytosol] + 0.00766402 L-Cysteinyl-tRNA(Cys) [cytosol] + 0.256745 L-Glutaminyl-tRNA(Gln) [cytosol] + 0.256745 L-Glutamyl-tRNA(Glu) [cytosol] + 0.325721 Glycyl-tRNA(Gly) [cytosol] + 0.00383201 L-Histidyl-tRNA(His) [cytosol] + 0.103464 L-Isoleucyl-tRNA(Ile) [cytosol] + 0.260577 L-Leucyl-tRNA(Leu) [cytosol] + 0.0574802 L-Lysine-tRNA (Lys) [cytosol] + 0.00766402 L-Methionyl-tRNA (Met) [cytosol] + 0.107296 L-Phenylalanyl-tRNA(Phe) [cytosol] + 0.149448 L-Prolyl-tRNA(Pro) [cytosol] + 0.0651442 L-Seryl-tRNA(Ser) [cytosol] + 0.260577 L-Threonyl-tRNA(Thr) [cytosol] + 0.00383201 L-Tryptophanyl-tRNA(Trp) [cytosol] + 0.00383201 L-Tyrosyl-tRNA(Tyr) [cytosol] + 0.187769 L-Valyl-tRNA(Val) [cytosol] + 0.00122008 dATP [cytosol] + 0.00217815 dCTP [cytosol] + 0.00217662 dGTP [cytosol] + 0.00122093 dTTP [cytosol] + 0.0563843 CTP [cytosol] + 0.0563447 GTP [cytosol] + 0.0316053 UTP [cytosol] + 0.00320396 starch n=300 repeat units (80 repeat units amylose, 220 repeat units amylopectin, corresponds to maize starch) [chloroplast] + 0.164181 D-Mannose [cytosol] + 0.262071 L-Arabinose [cytosol] + 0.348498 D-Galactose [cytosol] + 0.0284491 Monogalactosyldiacylglycerol (1-(9Z,12Z,15Z)-octadecatrienoyl,2-(4Z,7Z,10Z,13Z)-hexadecatetraenoyl, 18:3(9Z,12Z,15Z)/16:4(4Z,7Z,10Z,13Z)) [chloroplast] + 0.00324254 Monogalactosyldiacylglycerol (1-(9Z,12Z,15Z)-octadecatrienoyl,2-(7Z,10Z,13Z)-hexadecatrienoyl, 18:3(9Z,12Z,15Z)/16:3(7Z,10Z,13Z)) [chloroplast] + 0.00324254 Monogalactosyldiacylglycerol (1-(9Z,12Z,15Z)-octadecatrienoyl,2-(4Z,7Z,10Z)-hexadecatrienoyl, 18:3(9Z,12Z,15Z)/16:3(4Z,7Z,10Z)) [chloroplast] + 0.00324254 Monogalactosyldiacylglycerol (1-(9Z,12Z)-octadecadienoyl,2-(4Z,7Z,10Z,13Z)-hexadecatetraenoyl, 18:2(9Z,12Z)/16:4(4Z,7Z,10Z,13Z)) [chloroplast] + 0.000404224 Monogalactosyldiacylglycerol (1-(9Z,12Z)-octadecadienoyl,2-(7Z,10Z,13Z)-hexadecatrienoyl, 18:2(9Z,12Z)/16:3(7Z,10Z,13Z)) [chloroplast] + 0.000404224 Monogalactosyldiacylglycerol (1-(9Z,12Z)-octadecadienoyl,2-(4Z,7Z,10Z)-hexadecatrienoyl, 18:2(9Z,12Z)/16:3(4Z,7Z,10Z)) [chloroplast] + 0.00040423 Monogalactosyldiacylglycerol (1-(9Z,12Z,15Z)-octadecatrienoyl,2-(7Z,10Z)-hexadecadienoyl, 18:3(9Z,12Z,15Z)/16:2(7Z,10Z)) [chloroplast] + 0.000403142 Monogalactosyldiacylglycerol (1-(9Z,12Z)-octadecadienoyl,2-(7Z,10Z)-hexadecadienoyl, 18:2(9Z,12Z)/16:2(7Z,10Z)) [chloroplast] + 0.00020103 Monogalactosyldiacylglycerol (1-(9Z,12Z)-octadecadienoyl,2-(7Z)-hexadecenoyl, 18:2(9Z,12Z)/16:1(7Z)) [chloroplast] + 0.00020103 Monogalactosyldiacylglycerol (1-(9Z,12Z)-octadecadienoyl,2-(9Z)-hexadecenoyl, 18:2(9Z,12Z)/16:1(9Z)) [chloroplast] + 0.00020103 Monogalactosyldiacylglycerol (1-(9Z,12Z,15Z)-octadecatrienoyl,2-hexadecanoyl, 18:3(9Z,12Z,15Z)/16:0) [chloroplast] + 0.000200493 Monogalactosyldiacylglycerol (1-(9Z,12Z)-octadecadienoyl,2-hexadecanoyl, 18:2(9Z,12Z)/16:0) [chloroplast] + 0.000269407 Digalactosyldiacylglycerol (1-(9Z,12Z,15Z)-octadecatrienoyl,2-(4Z,7Z,10Z,13Z)-hexadecatetraenoyl, 18:3(9Z,12Z,15Z)/16:4(4Z,7Z,10Z,13Z)) [chloroplast] + 0.000739223 Digalactosyldiacylglycerol (1-(9Z,12Z,15Z)-octadecatrienoyl,2-(7Z,10Z,13Z)-hexadecatrienoyl, 18:3(9Z,12Z,15Z)/16:3(7Z,10Z,13Z)) [chloroplast] + 0.000739223 Digalactosyldiacylglycerol (1-(9Z,12Z,15Z)-octadecatrienoyl,2-(4Z,7Z,10Z)-hexadecatrienoyl, 18:3(9Z,12Z,15Z)/16:3(4Z,7Z,10Z)) [chloroplast] + 0.000536431 Digalactosyldiacylglycerol (1-(9Z,12Z,15Z)-octadecatrienoyl,2-(7Z,10Z)-hexadecadienoyl, 18:3(9Z,12Z,15Z)/16:2(7Z,10Z)) [chloroplast] + 0.000268213 Digalactosyldiacylglycerol (1-(9Z,12Z)-octadecadienoyl,2-(7Z,10Z,13Z)-hexadecatrienoyl, 18:2(9Z,12Z)/16:3(7Z,10Z,13Z)) [chloroplast] + 0.000268213 Digalactosyldiacylglycerol (1-(9Z,12Z)-octadecadienoyl,2-(4Z,7Z,10Z)-hexadecatrienoyl, 18:2(9Z,12Z)/16:3(4Z,7Z,10Z)) [chloroplast] + 0.000535244 Digalactosyldiacylglycerol (1-(9Z,12Z)-octadecadienoyl,2-(7Z,10Z)-hexadecadienoyl, 18:2(9Z,12Z)/16:2(7Z,10Z)) [chloroplast] + 0.000200717 Digalactosyldiacylglycerol (1-(9Z)-octadecenoyl,2-(7Z,10Z,13Z)-hexadecatrienoyl, 18:1(9Z)/16:3(7Z,10Z,13Z)) [chloroplast] + 0.000200717 Digalactosyldiacylglycerol (1-(9Z)-octadecenoyl,2-(4Z,7Z,10Z)-hexadecatrienoyl, 18:1(9Z)/16:3(4Z,7Z,10Z)) [chloroplast] + 0.000400552 Digalactosyldiacylglycerol (1-(9Z)-octadecenoyl,2-(7Z,10Z)-hexadecadienoyl, 18:1(9Z)/16:2(7Z,10Z)) [chloroplast] + 0.00240328 Digalactosyldiacylglycerol (1-(9Z,12Z,15Z)-octadecatrienoyl,2-hexadecanoyl, 18:3(9Z,12Z,15Z)/16:0) [chloroplast] + 0.00030041 Digalactosyldiacylglycerol (1-(9Z,12Z)-octadecadienoyl,2-(7Z)-hexadecenoyl, 18:2(9Z,12Z)/16:1(7Z)) [chloroplast] + 0.00030041 Digalactosyldiacylglycerol (1-(9Z,12Z)-octadecadienoyl,2-(9Z)-hexadecenoyl, 18:2(9Z,12Z)/16:1(9Z)) [chloroplast] + 0.00333054 Digalactosyldiacylglycerol (1-(9Z,12Z)-octadecadienoyl,2-hexadecanoyl, 18:2(9Z,12Z)/16:0) [chloroplast] + 0.000299752 Digalactosyldiacylglycerol (1-(9Z)-octadecenoyl,2-(7Z)-hexadecenoyl, 18:1(9Z)/16:1(7Z)) [chloroplast] + 0.000299752 Digalactosyldiacylglycerol (1-(9Z)-octadecenoyl,2-(9Z)-hexadecenoyl, 18:1(9Z)/16:1(9Z)) [chloroplast] + 0.0017281 Digalactosyldiacylglycerol (1-(9Z)-octadecenoyl,2-hexadecanoyl, 18:1(9Z)/16:0) [chloroplast] + 0.000406767 diacylglyceryl-N,N,N-trimethylhomoserine (18:3(9Z,12Z,15Z)/18:4(5Z,9Z,12Z,15Z)) [cytosol] + 0.00108183 diacylglyceryl-N,N,N-trimethylhomoserine (18:3(9Z,12Z,15Z)/18:3(5Z,9Z,12Z)) [cytosol] + 7.5126e-05 diacylglyceryl-N,N,N-trimethylhomoserine (18:2(9Z,12Z)/18:4(5Z,9Z,12Z,15Z)) [cytosol] + 0.00161842 diacylglyceryl-N,N,N-trimethylhomoserine (18:2(9Z,12Z)/18:3(5Z,9Z,12Z)) [cytosol] + 0.000269737 diacylglyceryl-N,N,N-trimethylhomoserine (18:1(9Z)/18:4(5Z,9Z,12Z,15Z)) [cytosol] + 0.000269737 diacylglyceryl-N,N,N-trimethylhomoserine (18:1(11Z)/18:4(5Z,9Z,12Z,15Z)) [cytosol] + 0.00209495 diacylglyceryl-N,N,N-trimethylhomoserine (16:0/18:4(5Z,9Z,12Z,15Z)) [cytosol] + 0.00040353 diacylglyceryl-N,N,N-trimethylhomoserine (18:2(9Z,12Z)/18:2(9Z,12Z)) [cytosol] + 0.000336279 diacylglyceryl-N,N,N-trimethylhomoserine (18:3(9Z,12Z,15Z)/18:1(9Z)) [cytosol] + 7.45306e-05 diacylglyceryl-N,N,N-trimethylhomoserine (18:2(9Z,12Z)/18:1(9Z)) [cytosol] + 0.000336279 diacylglyceryl-N,N,N-trimethylhomoserine (18:3(9Z,12Z,15Z)/18:1(11Z)) [cytosol] + 7.45306e-05 diacylglyceryl-N,N,N-trimethylhomoserine (18:2(9Z,12Z)/18:1(11Z)) [cytosol] + 0.000403535 diacylglyceryl-N,N,N-trimethylhomoserine (18:1(9Z)/18:3(5Z,9Z,12Z)) [cytosol] + 0.000403535 diacylglyceryl-N,N,N-trimethylhomoserine (18:1(11Z)/18:3(5Z,9Z,12Z)) [cytosol] + 0.00389987 diacylglyceryl-N,N,N-trimethylhomoserine (16:0/18:3(5Z,9Z,12Z)) [cytosol] + 0.000201233 diacylglyceryl-N,N,N-trimethylhomoserine (18:1(9Z)/18:2(9Z,12Z)) [cytosol] + 0.000201233 diacylglyceryl-N,N,N-trimethylhomoserine (18:1(11Z)/18:2(9Z,12Z)) [cytosol] + 7.43346e-05 diacylglyceryl-N,N,N-trimethylhomoserine (18:1(9Z)/18:1(9Z)) [cytosol] + 7.43346e-05 diacylglyceryl-N,N,N-trimethylhomoserine (18:1(9Z)/18:1(11Z)) [cytosol] + 7.43346e-05 diacylglyceryl-N,N,N-trimethylhomoserine (18:1(11Z)/18:1(9Z)) [cytosol] + 7.43346e-05 diacylglyceryl-N,N,N-trimethylhomoserine (18:1(11Z)/18:1(11Z)) [cytosol] + 0.00111119 diacylglyceryl-N,N,N-trimethylhomoserine (16:0/18:2(9Z,12Z)) [cytosol] + 7.6956e-05 diacylglyceryl-N,N,N-trimethylhomoserine (16:0/18:1(9Z)) [cytosol] + 7.6956e-05 diacylglyceryl-N,N,N-trimethylhomoserine (16:0/18:1(11Z)) [cytosol] + 0.000776961 Sulfoquinovosyldiacylglycerol (1-(9Z,12Z,15Z)-octadecatrienoyl,2-hexadecanoyl, 18:3(9Z,12Z,15Z)/16:0) [chloroplast] + 0.000726603 Sulfoquinovosyldiacylglycerol (1-(9Z,12Z)-octadecadienoyl,2-hexadecanoyl, 18:2(9Z,12Z)/16:0) [chloroplast] + 0.000483215 Sulfoquinovosyldiacylglycerol (1-(9Z)-octadecenoyl,2-hexadecanoyl, 18:1(9Z)/16:0) [chloroplast] + 0.000483215 Sulfoquinovosyldiacylglycerol (1-(11Z)-octadecenoyl,2-hexadecanoyl, 18:1(11Z)/16:0) [chloroplast] + 0.00244536 Sulfoquinovosyldiacylglycerol (dihexadecanoyl, n-C16:0) [chloroplast] + 0.00118279 2'-O-all-cis-5,9,12-octadecatrienoyl-sulfoquinovosyldiacylglycerol (2'-18:3(5,9,12)/18:1(9Z)/16:0) [cytosol] + 0.00118279 2'-O-all-cis-5,9,12-octadecatrienoyl-sulfoquinovosyldiacylglycerol (2'-18:3(5,9,12)/18:1(11Z)/16:0) [cytosol] + 0.001185 2'-O-all-cis-5,9,12-octadecatrienoyl-sulfoquinovosyldiacylglycerol (2'-18:3(5,9,12)/18:2(9Z,12Z)/16:0) [cytosol] + 0.00118722 2'-O-all-cis-5,9,12-octadecatrienoyl-sulfoquinovosyldiacylglycerol (2'-18:3(5,9,12)/18:3(9Z,12Z,15Z)/16:0) [cytosol] + 0.001185 2'-O-all-cis-5,9,12,15-octadecatetraenoyl-sulfoquinovosyldiacylglycerol (2'-18:4(5,9,12,15)/18:1(9Z)/16:0) [cytosol] + 0.001185 2'-O-all-cis-5,9,12,15-octadecatetraenoyl-sulfoquinovosyldiacylglycerol (2'-18:4(5,9,12,15)/18:1(11Z)/16:0) [cytosol] + 0.00118721 2'-O-all-cis-5,9,12,15-octadecatetraenoyl-sulfoquinovosyldiacylglycerol (2'-18:4(5,9,12,15)/18:2(9Z,12Z)/16:0) [cytosol] + 0.00118944 2'-O-all-cis-5,9,12,15-octadecatetraenoyl-sulfoquinovosyldiacylglycerol (2'-18:4(5,9,12,15)/18:3(9Z,12Z,15Z)/16:0) [cytosol] + 0.00123218 Phosphatidylglycerol (1-(9Z,12Z,15Z)-octadecatrienoyl,2-(3E)-hexadecenoyl, 18:3(9Z,12Z,15Z)/16:1(3E)) [chloroplast] + 0.000737304 Phosphatidylglycerol (1-(9Z,12Z,15Z)-octadecatrienoyl,2-hexadecanoyl, 18:3(9Z,12Z,15Z)/16:0) [chloroplast] + 0.00335883 Phosphatidylglycerol (1-(9Z,12Z)-octadecadienoyl,2-(3E)-hexadecenoyl, 18:2(9Z,12Z)/16:1(3E)) [chloroplast] + 0.00073531 Phosphatidylglycerol (1-(9Z,12Z)-octadecadienoyl,2-hexadecanoyl, 18:2(9Z,12Z)/16:0) [chloroplast] + 0.000449362 Phosphatidylglycerol (1-(9Z)-octadecenoyl,2-(3E)-hexadecenoyl, 18:1(9Z)/16:1(3E)) [chloroplast] + 0.000449362 Phosphatidylglycerol (1-(11Z)-octadecenoyl,2-(3E)-hexadecenoyl, 18:1(11Z)/16:1(3E)) [chloroplast] + 0.000611114 Phosphatidylglycerol (1-(9Z)-octadecenoyl,2-hexadecanoyl, 18:1(9Z)/16:0) [chloroplast] + 0.000611114 Phosphatidylglycerol (1-(11Z)-octadecenoyl,2-hexadecanoyl, 18:1(11Z)/16:0) [chloroplast] + 0.000196544 phosphatidylethanolamine (18:2(9Z,12Z)/18:3(5Z,9Z,12Z)) [cytosol] + 3.85379e-06 phosphatidylethanolamine (18:1(9Z)/18:4(5Z,9Z,12Z,15Z)) [cytosol] + 9.41615e-05 phosphatidylethanolamine (18:1(9Z)/18:3(5Z,9Z,12Z)) [cytosol] + 0.000127175 phosphatidylethanolamine (18:1(11Z)/18:4(5Z,9Z,12Z,15Z)) [cytosol] + 0.00310733 phosphatidylethanolamine (18:1(11Z)/18:3(5Z,9Z,12Z)) [cytosol] + 0.000653357 phosphatidylethanolamine (18:0/18:4(5Z,9Z,12Z,15Z)) [cytosol] + 0.00234571 phosphatidylethanolamine (18:0/18:3(5Z,9Z,12Z)) [cytosol] + 0.00191944 1-Phosphatidyl-D-myo-inositol (1-(11Z)-octadecenoyl,2-hexadecanoyl, 18:1(11Z)/16:0) [cytosol] + 0.000258387 1-Phosphatidyl-D-myo-inositol (1-(9Z)-octadecenoyl,2-hexadecanoyl, 18:1(9Z)/16:0) [cytosol] + 0.00132863 Triacylglycerol (16:0/18:1(11Z)/16:0) [cytosol] + 0.00132863 Triacylglycerol (16:0/18:1(9Z)/16:0) [cytosol] + 0.00128536 Triacylglycerol (18:0/18:1(9Z)/16:0) [cytosol] + 0.00128838 Triacylglycerol (18:1(11Z)/18:1(11Z)/16:0) [cytosol] + 0.00128838 Triacylglycerol (18:1(11Z)/18:1(9Z)/16:0) [cytosol] + 0.00128838 Triacylglycerol (18:1(9Z)/18:1(11Z)/16:0) [cytosol] + 0.00128838 Triacylglycerol (18:1(9Z)/18:1(9Z)/16:0) [cytosol] + 0.00128536 Triacylglycerol (16:0/18:1(11Z)/18:0) [cytosol] + 0.00128536 Triacylglycerol (16:0/18:1(9Z)/18:0) [cytosol] + 0.00124483 Triacylglycerol (18:0/18:1(9Z)/18:0) [cytosol] + 0.00124766 Triacylglycerol (18:1(11Z)/18:1(11Z)/18:0) [cytosol] + 0.00124766 Triacylglycerol (18:1(11Z)/18:1(9Z)/18:0) [cytosol] + 0.00124766 Triacylglycerol (18:1(9Z)/18:1(11Z)/18:0) [cytosol] + 0.00124766 Triacylglycerol (18:1(9Z)/18:1(9Z)/18:0) [cytosol] + 0.00128838 Triacylglycerol (16:0/18:1(11Z)/18:1(11Z)) [cytosol] + 0.00128838 Triacylglycerol (16:0/18:1(9Z)/18:1(11Z)) [cytosol] + 0.00124766 Triacylglycerol (18:0/18:1(9Z)/18:1(11Z)) [cytosol] + 0.00125051 Triacylglycerol (18:1(11Z)/18:1(11Z)/18:1(11Z)) [cytosol] + 0.00125051 Triacylglycerol (18:1(11Z)/18:1(9Z)/18:1(11Z)) [cytosol] + 0.00125051 Triacylglycerol (18:1(9Z)/18:1(11Z)/18:1(11Z)) [cytosol] + 0.00125051 Triacylglycerol (18:1(9Z)/18:1(9Z)/18:1(11Z)) [cytosol] + 0.00128838 Triacylglycerol (16:0/18:1(11Z)/18:1(9Z)) [cytosol] + 0.00128838 Triacylglycerol (16:0/18:1(9Z)/18:1(9Z)) [cytosol] + 0.00124766 Triacylglycerol (18:0/18:1(9Z)/18:1(9Z)) [cytosol] + 0.00125051 Triacylglycerol (18:1(11Z)/18:1(11Z)/18:1(9Z)) [cytosol] + 0.00125051 Triacylglycerol (18:1(11Z)/18:1(9Z)/18:1(9Z)) [cytosol] + 0.00125051 Triacylglycerol (18:1(9Z)/18:1(11Z)/18:1(9Z)) [cytosol] + 0.00125051 Triacylglycerol (18:1(9Z)/18:1(9Z)/18:1(9Z)) [cytosol] + 0.00129445 Triacylglycerol (16:0/18:1(11Z)/18:3(5Z,9Z,12Z)) [cytosol] + 0.00129445 Triacylglycerol (16:0/18:1(9Z)/18:3(5Z,9Z,12Z)) [cytosol] + 0.00125335 Triacylglycerol (18:0/18:1(9Z)/18:3(5Z,9Z,12Z)) [cytosol] + 0.00125622 Triacylglycerol (18:1(11Z)/18:1(11Z)/18:3(5Z,9Z,12Z)) [cytosol] + 0.00125622 Triacylglycerol (18:1(11Z)/18:1(9Z)/18:3(5Z,9Z,12Z)) [cytosol] + 0.00125622 Triacylglycerol (18:1(9Z)/18:1(11Z)/18:3(5Z,9Z,12Z)) [cytosol] + 0.00125622 Triacylglycerol (18:1(9Z)/18:1(9Z)/18:3(5Z,9Z,12Z)) [cytosol] + 0.0012975 Triacylglycerol (16:0/18:1(11Z)/18:4(5Z,9Z,12Z,15Z)) [cytosol] + 0.0012975 Triacylglycerol (16:0/18:1(9Z)/18:4(5Z,9Z,12Z,15Z)) [cytosol] + 0.00125621 Triacylglycerol (18:0/18:1(9Z)/18:4(5Z,9Z,12Z,15Z)) [cytosol] + 0.0012591 Triacylglycerol (18:1(11Z)/18:1(11Z)/18:4(5Z,9Z,12Z,15Z)) [cytosol] + 0.0012591 Triacylglycerol (18:1(11Z)/18:1(9Z)/18:4(5Z,9Z,12Z,15Z)) [cytosol] + 0.0012591 Triacylglycerol (18:1(9Z)/18:1(11Z)/18:4(5Z,9Z,12Z,15Z)) [cytosol] + 0.0012591 Triacylglycerol (18:1(9Z)/18:1(9Z)/18:4(5Z,9Z,12Z,15Z)) [cytosol] + 0.0370622 Acetate [cytosol] + 0.030046 Propionate (n-C3:0) [cytosol] + 0.0252635 Butyrate (n-C4:0) [cytosol] + 0.0120835 Glycerol [cytosol] + 0.0100836 Chlorophyll a [thylakoid Lumen] + 0.0165469 Chlorophyll b [thylakoid Lumen] + 1.03784e-06 Rhodopsin [eyespot] + 0.000504182 alpha-Carotene [chloroplast] + 0.000100836 Antheraxanthin [thylakoid Lumen] + 0.00141171 beta-Carotene [thylakoid Lumen] + 0.000655436 Loroxanthin [thylakoid Lumen] + 0.00126045 Lutein [thylakoid Lumen] + 0.0005546 Neoxanthin [thylakoid Lumen] + 0.000352927 Violaxanthin [thylakoid Lumen] + 0.000302509 Zeaxanthin [thylakoid Lumen] + 0.001787 NAD+ [cytosol] + 4.5e-05 NADH [cytosol] + 0.000112 NADP+ [cytosol] + 0.000335 NADPH [cytosol] + 2e-06 Biotin [cytosol] + 0.000223 Thiamine monophosphate [cytosol] + 0.000223 FAD [cytosol] + 5.9e-05 Reduced glutathione [cytosol] -> 92.4 ADP [cytosol] + 92.4 H+ [cytosol] + 92.4 Phosphate [cytosol] + 0.866035 tRNA(Ala) [cytosol] + 0.47517 tRNA(Arg) [cytosol] + 0.214593 tRNA(Asn) [cytosol] + 0.214593 tRNA(Asp) [cytosol] + 0.00766402 tRNA(Cys) [cytosol] + 0.256745 tRNA(Gln) [cytosol] + 0.256745 tRNA(Glu) [cytosol] + 0.325721 tRNA(Gly) [cytosol] + 0.00383201 tRNA(His) [cytosol] + 0.103464 tRNA(Ile) [cytosol] + 0.260577 tRNA(Leu) [cytosol] + 0.0574802 tRNA(Lys) [cytosol] + 0.00766402 tRNA(Met) [cytosol] + 0.107296 tRNA(Phe) [cytosol] + 0.149448 tRNA(Pro) [cytosol] + 0.0651442 tRNA(Ser) [cytosol] + 0.260577 tRNA(Thr) [cytosol] + 0.00383201 tRNA(Trp) [cytosol] + 0.00383201 tRNA(Tyr) [cytosol] + 0.187769 tRNA(Val) [cytosol] Closed in the default model.

2. Biomass (mixotrophic) updated (Biomass_Chlamy_mixo)
   92.4316 ATP [cytosol] + 92.4 H2O [cytosol] + 0.279255 L-Alanyl-tRNA(Ala) [cytosol] + 0.0936564 L-Arginyl-tRNA(Arg) [cytosol] + 0.0695384 L-Asparaginyl-tRNA(Asn) [cytosol] + 0.0695384 L-Aspartyl-tRNA(Asp) [cytosol] + 0.0122427 L-Cysteinyl-tRNA(Cys) [cytosol] + 0.09182 L-Glutaminyl-tRNA(Gln) [cytosol] + 0.09182 L-Glutamyl-tRNA(Glu) [cytosol] + 0.113857 Glycyl-tRNA(Gly) [cytosol] + 0.0127324 L-Histidyl-tRNA(His) [cytosol] + 0.0379523 L-Isoleucyl-tRNA(Ile) [cytosol] + 0.0930443 L-Leucyl-tRNA(Leu) [cytosol] + 0.0306067 L-Lysine-tRNA (Lys) [cytosol] + 0.0127324 L-Methionyl-tRNA (Met) [cytosol] + 0.0400335 L-Phenylalanyl-tRNA(Phe) [cytosol] + 0.0519089 L-Prolyl-tRNA(Pro) [cytosol] + 0.0208125 L-Seryl-tRNA(Ser) [cytosol] + 0.0345243 L-Threonyl-tRNA(Thr) [cytosol] + 0.00159155 L-Tryptophanyl-tRNA(Trp) [cytosol] + 0.00159155 L-Tyrosyl-tRNA(Tyr) [cytosol] + 0.064274 L-Valyl-tRNA(Val) [cytosol] + 0.00217969 dATP [cytosol] + 0.00387501 dCTP [cytosol] + 0.00387501 dGTP [cytosol] + 0.00217969 dTTP [cytosol] + 0.104206 CTP [cytosol] + 0.104206 GTP [cytosol] + 0.0586156 UTP [cytosol] + 0.00640793 starch n=300 repeat units (80 repeat units amylose, 220 repeat units amylopectin, corresponds to maize starch) [chloroplast] + 0.328363 D-Mannose [cytosol] + 0.524141 L-Arabinose [cytosol] + 0.696996 D-Galactose [cytosol] + 0.0284491 Monogalactosyldiacylglycerol (1-(9Z,12Z,15Z)-octadecatrienoyl,2-(4Z,7Z,10Z,13Z)-hexadecatetraenoyl, 18:3(9Z,12Z,15Z)/16:4(4Z,7Z,10Z,13Z)) [chloroplast] + 0.00324254 Monogalactosyldiacylglycerol (1-(9Z,12Z,15Z)-octadecatrienoyl,2-(7Z,10Z,13Z)-hexadecatrienoyl, 18:3(9Z,12Z,15Z)/16:3(7Z,10Z,13Z)) [chloroplast] + 0.00324254 Monogalactosyldiacylglycerol (1-(9Z,12Z,15Z)-octadecatrienoyl,2-(4Z,7Z,10Z)-hexadecatrienoyl, 18:3(9Z,12Z,15Z)/16:3(4Z,7Z,10Z)) [chloroplast] + 0.00324254 Monogalactosyldiacylglycerol (1-(9Z,12Z)-octadecadienoyl,2-(4Z,7Z,10Z,13Z)-hexadecatetraenoyl, 18:2(9Z,12Z)/16:4(4Z,7Z,10Z,13Z)) [chloroplast] + 0.000404224 Monogalactosyldiacylglycerol (1-(9Z,12Z)-octadecadienoyl,2-(7Z,10Z,13Z)-hexadecatrienoyl, 18:2(9Z,12Z)/16:3(7Z,10Z,13Z)) [chloroplast] + 0.000404224 Monogalactosyldiacylglycerol (1-(9Z,12Z)-octadecadienoyl,2-(4Z,7Z,10Z)-hexadecatrienoyl, 18:2(9Z,12Z)/16:3(4Z,7Z,10Z)) [chloroplast] + 0.00040423 Monogalactosyldiacylglycerol (1-(9Z,12Z,15Z)-octadecatrienoyl,2-(7Z,10Z)-hexadecadienoyl, 18:3(9Z,12Z,15Z)/16:2(7Z,10Z)) [chloroplast] + 0.000403142 Monogalactosyldiacylglycerol (1-(9Z,12Z)-octadecadienoyl,2-(7Z,10Z)-hexadecadienoyl, 18:2(9Z,12Z)/16:2(7Z,10Z)) [chloroplast] + 0.00020103 Monogalactosyldiacylglycerol (1-(9Z,12Z)-octadecadienoyl,2-(7Z)-hexadecenoyl, 18:2(9Z,12Z)/16:1(7Z)) [chloroplast] + 0.00020103 Monogalactosyldiacylglycerol (1-(9Z,12Z)-octadecadienoyl,2-(9Z)-hexadecenoyl, 18:2(9Z,12Z)/16:1(9Z)) [chloroplast] + 0.00020103 Monogalactosyldiacylglycerol (1-(9Z,12Z,15Z)-octadecatrienoyl,2-hexadecanoyl, 18:3(9Z,12Z,15Z)/16:0) [chloroplast] + 0.000200493 Monogalactosyldiacylglycerol (1-(9Z,12Z)-octadecadienoyl,2-hexadecanoyl, 18:2(9Z,12Z)/16:0) [chloroplast] + 0.000269407 Digalactosyldiacylglycerol (1-(9Z,12Z,15Z)-octadecatrienoyl,2-(4Z,7Z,10Z,13Z)-hexadecatetraenoyl, 18:3(9Z,12Z,15Z)/16:4(4Z,7Z,10Z,13Z)) [chloroplast] + 0.000739223 Digalactosyldiacylglycerol (1-(9Z,12Z,15Z)-octadecatrienoyl,2-(7Z,10Z,13Z)-hexadecatrienoyl, 18:3(9Z,12Z,15Z)/16:3(7Z,10Z,13Z)) [chloroplast] + 0.000739223 Digalactosyldiacylglycerol (1-(9Z,12Z,15Z)-octadecatrienoyl,2-(4Z,7Z,10Z)-hexadecatrienoyl, 18:3(9Z,12Z,15Z)/16:3(4Z,7Z,10Z)) [chloroplast] + 0.000536431 Digalactosyldiacylglycerol (1-(9Z,12Z,15Z)-octadecatrienoyl,2-(7Z,10Z)-hexadecadienoyl, 18:3(9Z,12Z,15Z)/16:2(7Z,10Z)) [chloroplast] + 0.000268213 Digalactosyldiacylglycerol (1-(9Z,12Z)-octadecadienoyl,2-(7Z,10Z,13Z)-hexadecatrienoyl, 18:2(9Z,12Z)/16:3(7Z,10Z,13Z)) [chloroplast] + 0.000268213 Digalactosyldiacylglycerol (1-(9Z,12Z)-octadecadienoyl,2-(4Z,7Z,10Z)-hexadecatrienoyl, 18:2(9Z,12Z)/16:3(4Z,7Z,10Z)) [chloroplast] + 0.000535244 Digalactosyldiacylglycerol (1-(9Z,12Z)-octadecadienoyl,2-(7Z,10Z)-hexadecadienoyl, 18:2(9Z,12Z)/16:2(7Z,10Z)) [chloroplast] + 0.000200717 Digalactosyldiacylglycerol (1-(9Z)-octadecenoyl,2-(7Z,10Z,13Z)-hexadecatrienoyl, 18:1(9Z)/16:3(7Z,10Z,13Z)) [chloroplast] + 0.000200717 Digalactosyldiacylglycerol (1-(9Z)-octadecenoyl,2-(4Z,7Z,10Z)-hexadecatrienoyl, 18:1(9Z)/16:3(4Z,7Z,10Z)) [chloroplast] + 0.000400552 Digalactosyldiacylglycerol (1-(9Z)-octadecenoyl,2-(7Z,10Z)-hexadecadienoyl, 18:1(9Z)/16:2(7Z,10Z)) [chloroplast] + 0.00240328 Digalactosyldiacylglycerol (1-(9Z,12Z,15Z)-octadecatrienoyl,2-hexadecanoyl, 18:3(9Z,12Z,15Z)/16:0) [chloroplast] + 0.00030041 Digalactosyldiacylglycerol (1-(9Z,12Z)-octadecadienoyl,2-(7Z)-hexadecenoyl, 18:2(9Z,12Z)/16:1(7Z)) [chloroplast] + 0.00030041 Digalactosyldiacylglycerol (1-(9Z,12Z)-octadecadienoyl,2-(9Z)-hexadecenoyl, 18:2(9Z,12Z)/16:1(9Z)) [chloroplast] + 0.00333054 Digalactosyldiacylglycerol (1-(9Z,12Z)-octadecadienoyl,2-hexadecanoyl, 18:2(9Z,12Z)/16:0) [chloroplast] + 0.000299752 Digalactosyldiacylglycerol (1-(9Z)-octadecenoyl,2-(7Z)-hexadecenoyl, 18:1(9Z)/16:1(7Z)) [chloroplast] + 0.000299752 Digalactosyldiacylglycerol (1-(9Z)-octadecenoyl,2-(9Z)-hexadecenoyl, 18:1(9Z)/16:1(9Z)) [chloroplast] + 0.0017281 Digalactosyldiacylglycerol (1-(9Z)-octadecenoyl,2-hexadecanoyl, 18:1(9Z)/16:0) [chloroplast] + 0.000406767 diacylglyceryl-N,N,N-trimethylhomoserine (18:3(9Z,12Z,15Z)/18:4(5Z,9Z,12Z,15Z)) [cytosol] + 0.00108183 diacylglyceryl-N,N,N-trimethylhomoserine (18:3(9Z,12Z,15Z)/18:3(5Z,9Z,12Z)) [cytosol] + 7.5126e-05 diacylglyceryl-N,N,N-trimethylhomoserine (18:2(9Z,12Z)/18:4(5Z,9Z,12Z,15Z)) [cytosol] + 0.00161842 diacylglyceryl-N,N,N-trimethylhomoserine (18:2(9Z,12Z)/18:3(5Z,9Z,12Z)) [cytosol] + 0.000269737 diacylglyceryl-N,N,N-trimethylhomoserine (18:1(9Z)/18:4(5Z,9Z,12Z,15Z)) [cytosol] + 0.000269737 diacylglyceryl-N,N,N-trimethylhomoserine (18:1(11Z)/18:4(5Z,9Z,12Z,15Z)) [cytosol] + 0.00209495 diacylglyceryl-N,N,N-trimethylhomoserine (16:0/18:4(5Z,9Z,12Z,15Z)) [cytosol] + 0.00040353 diacylglyceryl-N,N,N-trimethylhomoserine (18:2(9Z,12Z)/18:2(9Z,12Z)) [cytosol] + 0.000336279 diacylglyceryl-N,N,N-trimethylhomoserine (18:3(9Z,12Z,15Z)/18:1(9Z)) [cytosol] + 7.45306e-05 diacylglyceryl-N,N,N-trimethylhomoserine (18:2(9Z,12Z)/18:1(9Z)) [cytosol] + 0.000336279 diacylglyceryl-N,N,N-trimethylhomoserine (18:3(9Z,12Z,15Z)/18:1(11Z)) [cytosol] + 7.45306e-05 diacylglyceryl-N,N,N-trimethylhomoserine (18:2(9Z,12Z)/18:1(11Z)) [cytosol] + 0.000403535 diacylglyceryl-N,N,N-trimethylhomoserine (18:1(9Z)/18:3(5Z,9Z,12Z)) [cytosol] + 0.000403535 diacylglyceryl-N,N,N-trimethylhomoserine (18:1(11Z)/18:3(5Z,9Z,12Z)) [cytosol] + 0.00389987 diacylglyceryl-N,N,N-trimethylhomoserine (16:0/18:3(5Z,9Z,12Z)) [cytosol] + 0.000201233 diacylglyceryl-N,N,N-trimethylhomoserine (18:1(9Z)/18:2(9Z,12Z)) [cytosol] + 0.000201233 diacylglyceryl-N,N,N-trimethylhomoserine (18:1(11Z)/18:2(9Z,12Z)) [cytosol] + 7.43346e-05 diacylglyceryl-N,N,N-trimethylhomoserine (18:1(9Z)/18:1(9Z)) [cytosol] + 7.43346e-05 diacylglyceryl-N,N,N-trimethylhomoserine (18:1(9Z)/18:1(11Z)) [cytosol] + 7.43346e-05 diacylglyceryl-N,N,N-trimethylhomoserine (18:1(11Z)/18:1(9Z)) [cytosol] + 7.43346e-05 diacylglyceryl-N,N,N-trimethylhomoserine (18:1(11Z)/18:1(11Z)) [cytosol] + 0.00111119 diacylglyceryl-N,N,N-trimethylhomoserine (16:0/18:2(9Z,12Z)) [cytosol] + 7.6956e-05 diacylglyceryl-N,N,N-trimethylhomoserine (16:0/18:1(9Z)) [cytosol] + 7.6956e-05 diacylglyceryl-N,N,N-trimethylhomoserine (16:0/18:1(11Z)) [cytosol] + 0.000776961 Sulfoquinovosyldiacylglycerol (1-(9Z,12Z,15Z)-octadecatrienoyl,2-hexadecanoyl, 18:3(9Z,12Z,15Z)/16:0) [chloroplast] + 0.000726603 Sulfoquinovosyldiacylglycerol (1-(9Z,12Z)-octadecadienoyl,2-hexadecanoyl, 18:2(9Z,12Z)/16:0) [chloroplast] + 0.000483215 Sulfoquinovosyldiacylglycerol (1-(9Z)-octadecenoyl,2-hexadecanoyl, 18:1(9Z)/16:0) [chloroplast] + 0.000483215 Sulfoquinovosyldiacylglycerol (1-(11Z)-octadecenoyl,2-hexadecanoyl, 18:1(11Z)/16:0) [chloroplast] + 0.00244536 Sulfoquinovosyldiacylglycerol (dihexadecanoyl, n-C16:0) [chloroplast] + 0.00118279 2'-O-all-cis-5,9,12-octadecatrienoyl-sulfoquinovosyldiacylglycerol (2'-18:3(5,9,12)/18:1(9Z)/16:0) [cytosol] + 0.00118279 2'-O-all-cis-5,9,12-octadecatrienoyl-sulfoquinovosyldiacylglycerol (2'-18:3(5,9,12)/18:1(11Z)/16:0) [cytosol] + 0.001185 2'-O-all-cis-5,9,12-octadecatrienoyl-sulfoquinovosyldiacylglycerol (2'-18:3(5,9,12)/18:2(9Z,12Z)/16:0) [cytosol] + 0.00118722 2'-O-all-cis-5,9,12-octadecatrienoyl-sulfoquinovosyldiacylglycerol (2'-18:3(5,9,12)/18:3(9Z,12Z,15Z)/16:0) [cytosol] + 0.001185 2'-O-all-cis-5,9,12,15-octadecatetraenoyl-sulfoquinovosyldiacylglycerol (2'-18:4(5,9,12,15)/18:1(9Z)/16:0) [cytosol] + 0.001185 2'-O-all-cis-5,9,12,15-octadecatetraenoyl-sulfoquinovosyldiacylglycerol (2'-18:4(5,9,12,15)/18:1(11Z)/16:0) [cytosol] + 0.00118721 2'-O-all-cis-5,9,12,15-octadecatetraenoyl-sulfoquinovosyldiacylglycerol (2'-18:4(5,9,12,15)/18:2(9Z,12Z)/16:0) [cytosol] + 0.00118944 2'-O-all-cis-5,9,12,15-octadecatetraenoyl-sulfoquinovosyldiacylglycerol (2'-18:4(5,9,12,15)/18:3(9Z,12Z,15Z)/16:0) [cytosol] + 0.00123218 Phosphatidylglycerol (1-(9Z,12Z,15Z)-octadecatrienoyl,2-(3E)-hexadecenoyl, 18:3(9Z,12Z,15Z)/16:1(3E)) [chloroplast] + 0.000737304 Phosphatidylglycerol (1-(9Z,12Z,15Z)-octadecatrienoyl,2-hexadecanoyl, 18:3(9Z,12Z,15Z)/16:0) [chloroplast] + 0.00335883 Phosphatidylglycerol (1-(9Z,12Z)-octadecadienoyl,2-(3E)-hexadecenoyl, 18:2(9Z,12Z)/16:1(3E)) [chloroplast] + 0.00073531 Phosphatidylglycerol (1-(9Z,12Z)-octadecadienoyl,2-hexadecanoyl, 18:2(9Z,12Z)/16:0) [chloroplast] + 0.000449362 Phosphatidylglycerol (1-(9Z)-octadecenoyl,2-(3E)-hexadecenoyl, 18:1(9Z)/16:1(3E)) [chloroplast] + 0.000449362 Phosphatidylglycerol (1-(11Z)-octadecenoyl,2-(3E)-hexadecenoyl, 18:1(11Z)/16:1(3E)) [chloroplast] + 0.000611114 Phosphatidylglycerol (1-(9Z)-octadecenoyl,2-hexadecanoyl, 18:1(9Z)/16:0) [chloroplast] + 0.000611114 Phosphatidylglycerol (1-(11Z)-octadecenoyl,2-hexadecanoyl, 18:1(11Z)/16:0) [chloroplast] + 0.000196544 phosphatidylethanolamine (18:2(9Z,12Z)/18:3(5Z,9Z,12Z)) [cytosol] + 3.85379e-06 phosphatidylethanolamine (18:1(9Z)/18:4(5Z,9Z,12Z,15Z)) [cytosol] + 9.41615e-05 phosphatidylethanolamine (18:1(9Z)/18:3(5Z,9Z,12Z)) [cytosol] + 0.000127175 phosphatidylethanolamine (18:1(11Z)/18:4(5Z,9Z,12Z,15Z)) [cytosol] + 0.00310733 phosphatidylethanolamine (18:1(11Z)/18:3(5Z,9Z,12Z)) [cytosol] + 0.000653357 phosphatidylethanolamine (18:0/18:4(5Z,9Z,12Z,15Z)) [cytosol] + 0.00234571 phosphatidylethanolamine (18:0/18:3(5Z,9Z,12Z)) [cytosol] + 0.00191944 1-Phosphatidyl-D-myo-inositol (1-(11Z)-octadecenoyl,2-hexadecanoyl, 18:1(11Z)/16:0) [cytosol] + 0.000258387 1-Phosphatidyl-D-myo-inositol (1-(9Z)-octadecenoyl,2-hexadecanoyl, 18:1(9Z)/16:0) [cytosol] + 0.00132863 Triacylglycerol (16:0/18:1(11Z)/16:0) [cytosol] + 0.00132863 Triacylglycerol (16:0/18:1(9Z)/16:0) [cytosol] + 0.00128536 Triacylglycerol (18:0/18:1(9Z)/16:0) [cytosol] + 0.00128838 Triacylglycerol (18:1(11Z)/18:1(11Z)/16:0) [cytosol] + 0.00128838 Triacylglycerol (18:1(11Z)/18:1(9Z)/16:0) [cytosol] + 0.00128838 Triacylglycerol (18:1(9Z)/18:1(11Z)/16:0) [cytosol] + 0.00128838 Triacylglycerol (18:1(9Z)/18:1(9Z)/16:0) [cytosol] + 0.00128536 Triacylglycerol (16:0/18:1(11Z)/18:0) [cytosol] + 0.00128536 Triacylglycerol (16:0/18:1(9Z)/18:0) [cytosol] + 0.00124483 Triacylglycerol (18:0/18:1(9Z)/18:0) [cytosol] + 0.00124766 Triacylglycerol (18:1(11Z)/18:1(11Z)/18:0) [cytosol] + 0.00124766 Triacylglycerol (18:1(11Z)/18:1(9Z)/18:0) [cytosol] + 0.00124766 Triacylglycerol (18:1(9Z)/18:1(11Z)/18:0) [cytosol] + 0.00124766 Triacylglycerol (18:1(9Z)/18:1(9Z)/18:0) [cytosol] + 0.00128838 Triacylglycerol (16:0/18:1(11Z)/18:1(11Z)) [cytosol] + 0.00128838 Triacylglycerol (16:0/18:1(9Z)/18:1(11Z)) [cytosol] + 0.00124766 Triacylglycerol (18:0/18:1(9Z)/18:1(11Z)) [cytosol] + 0.00125051 Triacylglycerol (18:1(11Z)/18:1(11Z)/18:1(11Z)) [cytosol] + 0.00125051 Triacylglycerol (18:1(11Z)/18:1(9Z)/18:1(11Z)) [cytosol] + 0.00125051 Triacylglycerol (18:1(9Z)/18:1(11Z)/18:1(11Z)) [cytosol] + 0.00125051 Triacylglycerol (18:1(9Z)/18:1(9Z)/18:1(11Z)) [cytosol] + 0.00128838 Triacylglycerol (16:0/18:1(11Z)/18:1(9Z)) [cytosol] + 0.00128838 Triacylglycerol (16:0/18:1(9Z)/18:1(9Z)) [cytosol] + 0.00124766 Triacylglycerol (18:0/18:1(9Z)/18:1(9Z)) [cytosol] + 0.00125051 Triacylglycerol (18:1(11Z)/18:1(11Z)/18:1(9Z)) [cytosol] + 0.00125051 Triacylglycerol (18:1(11Z)/18:1(9Z)/18:1(9Z)) [cytosol] + 0.00125051 Triacylglycerol (18:1(9Z)/18:1(11Z)/18:1(9Z)) [cytosol] + 0.00125051 Triacylglycerol (18:1(9Z)/18:1(9Z)/18:1(9Z)) [cytosol] + 0.00129445 Triacylglycerol (16:0/18:1(11Z)/18:3(5Z,9Z,12Z)) [cytosol] + 0.00129445 Triacylglycerol (16:0/18:1(9Z)/18:3(5Z,9Z,12Z)) [cytosol] + 0.00125335 Triacylglycerol (18:0/18:1(9Z)/18:3(5Z,9Z,12Z)) [cytosol] + 0.00125622 Triacylglycerol (18:1(11Z)/18:1(11Z)/18:3(5Z,9Z,12Z)) [cytosol] + 0.00125622 Triacylglycerol (18:1(11Z)/18:1(9Z)/18:3(5Z,9Z,12Z)) [cytosol] + 0.00125622 Triacylglycerol (18:1(9Z)/18:1(11Z)/18:3(5Z,9Z,12Z)) [cytosol] + 0.00125622 Triacylglycerol (18:1(9Z)/18:1(9Z)/18:3(5Z,9Z,12Z)) [cytosol] + 0.0012975 Triacylglycerol (16:0/18:1(11Z)/18:4(5Z,9Z,12Z,15Z)) [cytosol] + 0.0012975 Triacylglycerol (16:0/18:1(9Z)/18:4(5Z,9Z,12Z,15Z)) [cytosol] + 0.00125621 Triacylglycerol (18:0/18:1(9Z)/18:4(5Z,9Z,12Z,15Z)) [cytosol] + 0.0012591 Triacylglycerol (18:1(11Z)/18:1(11Z)/18:4(5Z,9Z,12Z,15Z)) [cytosol] + 0.0012591 Triacylglycerol (18:1(11Z)/18:1(9Z)/18:4(5Z,9Z,12Z,15Z)) [cytosol] + 0.0012591 Triacylglycerol (18:1(9Z)/18:1(11Z)/18:4(5Z,9Z,12Z,15Z)) [cytosol] + 0.0012591 Triacylglycerol (18:1(9Z)/18:1(9Z)/18:4(5Z,9Z,12Z,15Z)) [cytosol] + 0.0370622 Acetate [cytosol] + 0.030046 Propionate (n-C3:0) [cytosol] + 0.0252635 Butyrate (n-C4:0) [cytosol] + 0.0120835 Glycerol [cytosol] + 0.00784283 Chlorophyll a [thylakoid Lumen] + 0.0143406 Chlorophyll b [thylakoid Lumen] + 1.03784e-06 Rhodopsin [eyespot] + 3.95421e-06 alpha-Carotene [chloroplast] + 7.90842e-07 Antheraxanthin [thylakoid Lumen] + 1.10718e-05 beta-Carotene [thylakoid Lumen] + 5.14047e-06 Loroxanthin [thylakoid Lumen] + 9.88553e-06 Lutein [thylakoid Lumen] + 4.34963e-06 Neoxanthin [thylakoid Lumen] + 2.76795e-06 Violaxanthin [thylakoid Lumen] + 2.37253e-06 Zeaxanthin [thylakoid Lumen] + 0.001787 NAD+ [cytosol] + 4.5e-05 NADH [cytosol] + 0.000112 NADP+ [cytosol] + 0.000335 NADPH [cytosol] + 2e-06 Biotin [cytosol] + 0.000223 Thiamine monophosphate [cytosol] + 0.000223 FAD [cytosol] + 5.9e-05 Reduced glutathione [cytosol] -> 92.4 ADP [cytosol] + 92.4 H+ [cytosol] + 92.4 Phosphate [cytosol] + 0.279255 tRNA(Ala) [cytosol] + 0.0936564 tRNA(Arg) [cytosol] + 0.0695384 tRNA(Asn) [cytosol] + 0.0695384 tRNA(Asp) [cytosol] + 0.0122427 tRNA(Cys) [cytosol] + 0.09182 tRNA(Gln) [cytosol] + 0.09182 tRNA(Glu) [cytosol] + 0.113857 tRNA(Gly) [cytosol] + 0.0127324 tRNA(His) [cytosol] + 0.0379523 tRNA(Ile) [cytosol] + 0.0930443 tRNA(Leu) [cytosol] + 0.0306067 tRNA(Lys) [cytosol] + 0.0127324 tRNA(Met) [cytosol] + 0.0400335 tRNA(Phe) [cytosol] + 0.0519089 tRNA(Pro) [cytosol] + 0.0208125 tRNA(Ser) [cytosol] + 0.0345243 tRNA(Thr) [cytosol] + 0.00159155 tRNA(Trp) [cytosol] + 0.00159155 tRNA(Tyr) [cytosol] + 0.064274 tRNA(Val) [cytosol]